One subsystem of AGORA2 Streptococcus sanguinis ATCC 49296, a genome-scale metabolic model of Streptococcus sanguinis ATCC 49296, version 2.01: 16 reactions and 18 genes.

- 2-Deoxy-5-hydroxymethylcytidine-5-diphosphate + ATP ⇌ 2-Deoxy-5-hydroxymethylcytidine-5-triphosphate + ADP in the cytosol. ATP:2-deoxy-5-hydroxymethylcytidine-5-diphosphate phosphotransferase, encoded by WP_000438279.1.
- dCMP + Water + proton → dUMP + Ammonium in the cytosol. dCMP deaminase irreversible, encoded by HMPREF8578_RS07735.
- dUMP + Water → Deoxyuridine + hydrogenphosphate in the cytosol. 5-Nucleotidase (dUMP) (EC 3.1.3.5, 3.1.3.89), encoded by HMPREF8578_RS04860. Rhea 29358; KEGG R02102; MetaNetX MNXR102028.
- dCTP + 2 Water → dUMP + Ammonium + Diphosphate in the cytosol. dCTP aminohydrolase (dUMP-forming), encoded by WP_000246111.1 or HMPREF8578_RS10290. MetaNetX MNXR93919.
- (S)-dihydroorotate + Nicotinamide adenine dinucleotide → proton + Nicotinamide adenine dinucleotide - reduced + Orotate in the cytosol. NAD dependent dihydoorotic acid dehydrogenase, encoded by 888049.3.1843_10.peg or 888049.3.1844_11.peg.
- dUTP + Water → dUMP + proton + Diphosphate in the cytosol. DUTP Diphosphatase (EC 3.6.1.-, 3.6.1.23, 3.6.1.9), encoded by (WP_000701984.1 or HMPREF8578_RS04470) or (WP_000273574.1 or HMPREF8578_RS06305). Rhea 10251; KEGG R02100; MetaNetX MNXR97822.
- Water + UMP → hydrogenphosphate + Uridine in the cytosol. 5-Nucleotidase (UMP) (EC 3.1.3.5), encoded by HMPREF8578_RS04860. Rhea 29362; KEGG R00963; MetaNetX MNXR102032.
- hydrogenphosphate + Uridine ⇌ alpha-D-Ribose 1-phosphate + uracil in the cytosol. Pyrimidine-Nucleoside Phosphorylase (Uracil) (EC 2.4.2.2, 2.4.2.3), encoded by (WP_001202986.1 or HMPREF8578_RS10300) or (HMPREF8578_RS07085 or HMPREF8578_RS04180). Rhea 24391; KEGG R01876; MetaNetX MNXR103377.
- cytosine + alpha-D-Ribose 1-phosphate ⇌ Cytidine + hydrogenphosphate in the cytosol. pyrimidine nucleoside phosphorylase cytosine (EC 2.4.2.2), encoded by HMPREF8578_RS10300 or WP_001202986.1. MetaNetX MNXR4547.
- Cytidine + Water + proton → Ammonium + Uridine in the cytosol. Cytidine Deaminase (EC 3.5.4.5), encoded by (WP_000246111.1 or HMPREF8578_RS10290) or HMPREF8578_RS07885. Rhea 16072; KEGG R01878; MetaNetX MNXR97039.
- dCMP + Water → Deoxycytidine + hydrogenphosphate in the cytosol. 5-Nucleotidase (dCMP) (EC 3.1.3.5, 3.1.3.89), encoded by HMPREF8578_RS04860. Rhea 29366; KEGG R01664; MetaNetX MNXR102033.
- Deoxycytidine + Water + proton → Deoxyuridine + Ammonium in the cytosol. Deoxycytidine Deaminase (EC 3.5.4.5), encoded by (HMPREF8578_RS10290 or WP_000246111.1) or HMPREF8578_RS07885. Rhea 13436; KEGG R02485; MetaNetX MNXR97207.
- CMP + Water → Cytidine + hydrogenphosphate in the cytosol. 5-Nucleotidase (CMP) (EC 3.1.3.5, 3.1.3.91), encoded by HMPREF8578_RS04860. Rhea 29370; KEGG R00511; MetaNetX MNXR102034.
- dTMP + Water → hydrogenphosphate + Thymidine in the cytosol. 5-Nucleotidase (dTMP) (EC 3.1.3.35, 3.1.3.5, 3.1.3.89), encoded by HMPREF8578_RS04860. Rhea 11083; KEGG R01569; MetaNetX MNXR102035.
- 5,6-dihydrouracil + Nicotinamide adenine dinucleotide → proton + Nicotinamide adenine dinucleotide - reduced + uracil in the cytosol. 5, 6-Dihydrouracil:NAD+ Oxidoreductase (EC 1.3.1.1), encoded by HMPREF8578_RS10600 or WP_001140465.1. MetaNetX MNXR5810.
- proton + Nicotinamide adenine dinucleotide - reduced + Thymine → 5,6-dihydrothymine + Nicotinamide adenine dinucleotide in the cytosol. 5, 6-Dihydrothymine:NAD+ Oxidoreductase (EC 1.3.1.1), encoded by HMPREF8578_RS10600 or WP_001140465.1. KEGG R01414; MetaNetX MNXR105323.

Genes: WP_000438279.1, WP_000246111.1, HMPREF8578_RS10290, HMPREF8578_RS07885, HMPREF8578_RS07735, 888049.3.1843_10.peg, 888049.3.1844_11.peg, WP_000701984.1, HMPREF8578_RS04470, WP_000273574.1, HMPREF8578_RS06305, HMPREF8578_RS04860, HMPREF8578_RS10300, WP_001202986.1, HMPREF8578_RS07085, HMPREF8578_RS04180, HMPREF8578_RS10600, WP_001140465.1

Subsystem: Pyrimidine catabolism